One subsystem of model (SysBioChalmers/EnzymeConstrained_humanModels), a genome-scale metabolic model of Homo sapiens: 19 reactions and 11 genes.

1. HMR_3301, EC 1.3.3.6
   linoleoyl-CoA + O2 => H2O2 + trans,cis,cis-2,9,12-octadecatrienoyl-CoA  (peroxisome)
   Genes: ACOX3 or ACOX1
   Evidence: PMID 8973539, 10407780, 11356167

2. HMR_3302, EC 4.2.1.17
   H2O + trans,cis,cis-2,9,12-octadecatrienoyl-CoA => (3S)-3-hydroxylinoleoyl-CoA  (peroxisome)
   Genes: HADHA and EHHADH and ECI1 and ECI2
   Evidence: PMID 9920399, 10407780, 7923814, 9568246

3. HMR_3304, EC 1.1.1.35, 1.1.1.211
   (3S)-3-hydroxylinoleoyl-CoA + NAD+ => 3-oxolinoleoyl-CoA + H+ + NADH  (peroxisome)
   Genes: ACAA1 and EHHADH and HSD17B4
   Evidence: PMID 7846063

4. HMR_3305, EC 2.3.1.16
   3-oxolinoleoyl-CoA + CoA => acetyl-CoA + cis,cis-palmito-7,10-dienoyl-CoA  (peroxisome)
   Genes: ACAA1 and MYO5B
   Evidence: PMID 10407780, 9920399, 7923814, 9568246

5. HMR_3306, EC 1.3.3.6
   cis,cis-palmito-7,10-dienoyl-CoA + O2 => H2O2 + trans,cis,cis-2,7,10-hexadecatrienoyl-CoA  (peroxisome)
   Genes: ACOX3 or ACOX1
   Evidence: PMID 8973539, 10407780, 11356167

6. HMR_3307, EC 4.2.1.17
   H2O + trans,cis,cis-2,7,10-hexadecatrienoyl-CoA => (3S)-3-hydroxy-cis,cis-palmito-7,10-dienoyl-CoA  (peroxisome)
   Genes: HADHA and EHHADH and ECI1 and ECI2
   Evidence: PMID 9920399, 9568246, 7923814, 10407780, 7775433

7. HMR_3309, EC 1.1.1.35, 1.1.1.211
   (3S)-3-hydroxy-cis,cis-palmito-7,10-dienoyl-CoA + NAD+ => 3-oxo-cis,cis-7,10-hexadecadienoyl-CoA + H+ + NADH  (peroxisome)
   Genes: ACAA1 and EHHADH and HSD17B4
   Evidence: PMID 10407780, 7775433

8. HMR_3310, EC 2.3.1.16
   3-oxo-cis,cis-7,10-hexadecadienoyl-CoA + CoA => acetyl-CoA + cis,cis-myristo-5,8-dienoyl-CoA  (peroxisome)
   Genes: ACAA1 and MYO5B
   Evidence: PMID 10407780, 9568246, 7923814, 9920399, 7775433

9. HMR_3311, EC 1.3.3.6
   cis,cis-myristo-5,8-dienoyl-CoA + O2 => H2O2 + trans-2-cis,cis-5,8-tetradecatrienoyl-CoA  (peroxisome)
   Genes: ACOX3 or ACOX1
   Evidence: PMID 8973539, 10407780, 11356167

10. HMR_3312, EC 4.2.1.17
   H2O + trans-2-cis,cis-5,8-tetradecatrienoyl-CoA => 3(S)-hydroxy-(5Z,8Z)-tetradecadienoyl-CoA  (peroxisome)
   Genes: HADHA and EHHADH and ECI1 and ECI2
   Evidence: PMID 9920399, 10407780, 7923814, 9568246

11. HMR_3314, EC 1.1.1.35, 1.1.1.211
   3(S)-hydroxy-(5Z,8Z)-tetradecadienoyl-CoA + NAD+ => 3-oxo-cis,cis-5,8-tetradecadienoyl-CoA + H+ + NADH  (peroxisome)
   Genes: ACAA1 and EHHADH and HSD17B4
   Evidence: PMID 11451959

12. HMR_3315, EC 2.3.1.16
   3-oxo-cis,cis-5,8-tetradecadienoyl-CoA + CoA => acetyl-CoA + cis,cis-3,6-dodecadienoyl-CoA  (peroxisome)
   Genes: ACAA1 and MYO5B
   Evidence: PMID 10407780, 9920399, 7923814, 9568246

13. HMR_3316, EC 5.3.3.8
   cis,cis-3,6-dodecadienoyl-CoA + O2 => H2O2 + trans,cis-lauro-2,6-dienoyl-CoA  (peroxisome)
   Genes: HADHA and EHHADH and ECI1 and ECI2
   Evidence: PMID 10407780

14. HMR_3317, EC 4.2.1.17
   H2O + trans,cis-lauro-2,6-dienoyl-CoA => (3S)-3-hydroxydodec-cis-6-enoyl-CoA  (peroxisome)
   Genes: HADHA and EHHADH and ECI1 and ECI2
   Evidence: PMID 9920399, 10407780, 7923814, 9568246

15. HMR_3319, EC 1.1.1.35, 1.1.1.211
   (3S)-3-hydroxydodec-cis-6-enoyl-CoA + NAD+ => 3-oxolaur-6-cis-enoyl-CoA + H+ + NADH  (peroxisome)
   Genes: ACAA1 and EHHADH and HSD17B4

16. HMR_3320, EC 2.3.1.16
   3-oxolaur-6-cis-enoyl-CoA + CoA => 4-cis-decenoyl-CoA + acetyl-CoA  (peroxisome)
   Genes: ACAA1 and MYO5B
   Evidence: PMID 7923814, 9920399, 10407780, 9568246

17. Acyl Coenzyme A Oxidase, EC 1.3.3.6
   4-cis-decenoyl-CoA => 2-trans-4-cis-decadienoyl-CoA + 2 H+  (peroxisome)
   Genes: ACOX3 or ACOX1
   Evidence: PMID 8973539, 10407780, 11356167

18. 2, 4-Dienoyl Coenzyme A Reductase (NADPH), EC 1.3.1.34
   2-trans-4-cis-decadienoyl-CoA + NAD+ => H+ + NADH + trans-3-decenoyl-CoA  (peroxisome)
   Genes: DECR1 or DECR2
   Evidence: PMID 7775433, 11356164

19. HMR_3323, EC 5.3.3.8
   (2E)-decenoyl-CoA <=> trans-3-decenoyl-CoA  (peroxisome)
   Genes: HADHA and EHHADH and ECI1 and ECI2

Genes: ACOX3, ACOX1, HADHA, EHHADH, ECI1, ECI2, ACAA1, HSD17B4, MYO5B, DECR1, DECR2

Subsystem: Beta oxidation of di-unsaturated fatty acids (n-6) (peroxisomal)